One subsystem of Bartonella bacilliformis KC583 SEED model (ModelSEED/ProjectNotebooks), a genome-scale metabolic model of Bartonella bacilliformis KC583: 5 reactions and 5 genes.

reaction | equation | compartment | EC | gene rule | PMID
D-Glyceraldehyde-3-phosphate:NAD+ oxidoreductase(phosphorylating) | NAD + Phosphate + Glyceraldehyde3-phosphate ⇌ NADH + 1,3-Bisphospho-D-glycerate | cytosol | 1.2.1.12 | peg.1103 | -
ATP:3-phospho-D-glycerate 1-phosphotransferase | ATP + H+ + 3-Phosphoglycerate ⇌ ADP + 1,3-Bisphospho-D-glycerate | cytosol | 2.7.2.3 | peg.1104 | -
2-Phospho-D-glycerate 2,3-phosphomutase | 2-Phospho-D-glycerate ⇌ 3-Phosphoglycerate | cytosol | 5.4.2.1 | peg.645 | -
2-Phospho-D-glycerate hydro-lyase | 2-Phospho-D-glycerate ⇌ H2O + Phosphoenolpyruvate | cytosol | 4.2.1.11 | peg.221 | -
D-Fructose-1,6-bisphosphate 1-phosphohydrolase | H2O + D-fructose-1,6-bisphosphate → Phosphate + H+ + D-fructose-6-phosphate | cytosol | 3.1.3.11 | peg.767 | -

Genes: peg.1103, peg.645, peg.221, peg.1104, peg.767

Subsystem: Glycolysis and Gluconeogenesis